Urea cycle in Eubacterium rectale ERR2221160
Subsystem of AGORA2 Eubacterium rectale ERR2221160, a genome-scale metabolic model of Eubacterium rectale ERR2221160, version 2.01. It holds 6 reactions and 5 genes.

1. N-acetylglutamate synthase, EC 2.3.1.1
   Acetyl-CoA + L-glutamate → N-acetyl-L-glutamate(2-) + CoA + H+  (cytosol)
   Genes: ERR2221160.contigs.RAST.CDS.2319

2. N-acetyl-g-glutamyl-phosphate reductase, EC 1.2.1.38
   2-acetamido-5-oxopentanoate + NADP+ + phosphate ⇌ N-acetyl-L-gamma-glutamyl phosphate(3-) + H+ + NADPH  (cytosol)
   Genes: ERR2221160.contigs.RAST.CDS.1727

3. L-Glutamate 5-Semialdehyde Dehydratase (Spontaneous)
   L-Glutamate 5-semialdehyde → 1-Pyrroline-5-carboxylate + H2O + H+  (cytosol)

4. ornithine carbamoyltransferase, EC 2.1.3.3
   Carbamoyl phosphate + Ornithine ⇌ L-citrulline + H+ + phosphate  (cytosol)
   Genes: ERR2221160.contigs.RAST.CDS.2535

5. Ornithine Decarboxylase, EC 4.1.1.17
   H+ + Ornithine → CO2 + Putrescine  (cytosol)
   Genes: ERR2221160.contigs.RAST.CDS.3381

6. Spermidine Synthase, EC 2.5.1.16
   S-Adenosylmethioninamine + Putrescine → 5-Methylthioadenosine + H+ + Spermidine  (cytosol)
   Genes: ERR2221160.contigs.RAST.CDS.2692

Genes: ERR2221160.contigs.RAST.CDS.2319, ERR2221160.contigs.RAST.CDS.1727, ERR2221160.contigs.RAST.CDS.2535, ERR2221160.contigs.RAST.CDS.3381, ERR2221160.contigs.RAST.CDS.2692